2751_or_mb1_mdr_rdr_dp_mb2_lib_bz_fix (JorgeAEP/JorgeEspejel_MasterThesis): Transport, extracellular
Organism: an organism or community that the file does not name
55 reactions and 72 genes.
The model file names no subsystems; reactions are grouped by the subsystem or pathway that their identifiers have in BiGG, VMH, KEGG or MetaCyc, so a group may be only a fragment of its pathway.

reaction | equation | compartment | EC | gene rule | PMID
L arabinitol transport via passive diffusion | L Arabinitol [extracellular space] <=> L Arabinitol [cytosol] | several | - | - | -
4 aminobutyrate reversible transport in via proton symport | 4-Aminobutanoate [extracellular space] + H+ [extracellular space] => 4-Aminobutanoate [cytosol] + H+ [cytosol] | several | - | MPMADM_05027 | -
Acetaldehyde reversible transport | Acetaldehyde [extracellular space] <=> Acetaldehyde [cytosol] | several | - | none (spontaneous) | -
N-acetyl-D-mannosamine transport via PTS | N-Acetyl-D-mannosamine [extracellular space] + Phosphoenolpyruvate [cytosol] => N-Acetyl-D-mannosamine 6-phosphate [cytosol] + Pyruvate [cytosol] | several | - | MPMADM_00568 or MPMADM_00731 | -
N-acetylneuraminate proton symport | N-Acetylneuraminate [extracellular space] + H+ [extracellular space] => N-Acetylneuraminate [cytosol] + H+ [cytosol] | several | - | MPMADM_05521 | -
2 oxoglutarate reversible transport via symport | 2-Oxoglutarate [extracellular space] + H+ [extracellular space] => 2-Oxoglutarate [cytosol] + H+ [cytosol] | several | - | MPMADM_00542 or MPMADM_05312 | -
L alanine reversible transport via proton symport | L-Alanine [extracellular space] + H+ [extracellular space] => L-Alanine [cytosol] + H+ [cytosol] | several | - | MPMADM_00163 or MPMADM_04985 | -
Alanine-Sodium symporter | L-Alanine [extracellular space] + Sodium [extracellular space] => L-Alanine [cytosol] + Sodium [cytosol] | several | - | MPMADM_00807 | -
L arganine reversible transport via proton symport | L-Arginine [extracellular space] + H+ [extracellular space] => L-Arginine [cytosol] + H+ [cytosol] | several | - | MPMADM_01687 or MPMADM_01896 or MPMADM_05082 or MPMADM_05131 | -
L-asparagine transport in via sodium symport | L-Asparagine [extracellular space] + Sodium [extracellular space] => L-Asparagine [cytosol] + Sodium [cytosol] | several | - | MPMADM_00807 | -
Biotin uptake | Biotin [extracellular space] + H+ [extracellular space] => Biotin [cytosol] + H+ [cytosol] | several | - | MPMADM_04961 | -
Benzoate transport (diffusion) | Benzoate [extracellular space] <=> Benzoate [cytosol] | several | - | none (spontaneous) | -
Citrate reversible transport via symport | Citrate [extracellular space] + H+ [extracellular space] => Citrate [cytosol] + H+ [cytosol] | several | - | MPMADM_01994 | -
Cytidine transport in via sodium symport | Cytidine [extracellular space] + Sodium [extracellular space] => Cytidine [cytosol] + Sodium [cytosol] | several | - | MPMADM_02175 | -
Deoxyadenosine transport in via proton symport | Deoxyadenosine [extracellular space] + H+ [extracellular space] => Deoxyadenosine [cytosol] + H+ [cytosol] | several | - | MPMADM_02175 or MPMADM_02949 | -
Deoxycytidine transport in via proton symport | Deoxycytidine [extracellular space] + H+ [extracellular space] => Deoxycytidine [cytosol] + H+ [cytosol] | several | - | MPMADM_02175 or MPMADM_02932 or MPMADM_04963 | -
Deoxyguanosine transport in via proton symport | Deoxyguanosine [extracellular space] + H+ [extracellular space] => Deoxyguanosine [cytosol] + H+ [cytosol] | several | - | MPMADM_02175 | -
Deoxyinosine transport in via proton symport | Deoxyinosine [extracellular space] + H+ [extracellular space] => Deoxyinosine [cytosol] + H+ [cytosol] | several | - | MPMADM_02175 | -
Deoxyribose transport via ABC system | ATP [cytosol] + Deoxyribose [extracellular space] + H2O [cytosol] => ADP [cytosol] + Deoxyribose [cytosol] + H+ [cytosol] + Phosphate [cytosol] | several | - | MPMADM_04859 and MPMADM_04860 and MPMADM_04861 and MPMADM_04862 | -
Deoxyuridine transport in via proton symport | Deoxyuridine [extracellular space] + H+ [extracellular space] => Deoxyuridine [cytosol] + H+ [cytosol] | several | - | MPMADM_02175 | -
Iron  II  transport | Fe2+ [extracellular space] => Fe2+ [cytosol] | several | - | MPMADM_00030 or MPMADM_01842 or MPMADM_02190 or MPMADM_02192 | -
Transport of N-Formimidoyl-L-Glutamate | N-Formimidoyl-L-glutamate [cytosol] <=> N-Formimidoyl-L-glutamate [extracellular space] | several | - | - | -
Fumarate transport via proton symport (2 H) | Fumarate [extracellular space] + 2 H+ [extracellular space] => Fumarate [cytosol] + 2 H+ [cytosol] | several | - | MPMADM_01864 | -
D-glucose transport in via proton symport | D-Glucose [extracellular space] + H+ [extracellular space] => D-Glucose [cytosol] + H+ [cytosol] | several | - | MPMADM_03360 | -
Glyceraldehyde facilitated diffusion | D-Glyceraldehyde [extracellular space] <=> D-Glyceraldehyde [cytosol] | several | - | MPMADM_05267 | -
Glycolate transport via proton symport, reversible | Glycolate [extracellular space] + H+ [extracellular space] => Glycolate [cytosol] + H+ [cytosol] | several | - | MPMADM_02848 | -
Glycerol transport via channel | Glycerol [cytosol] <=> Glycerol [extracellular space] | several | - | MPMADM_05266 or MPMADM_05267 | -
Glycine reversible transport via proton symport | Glycine [extracellular space] + H+ [extracellular space] => Glycine [cytosol] + H+ [cytosol] | several | - | MPMADM_00087 or MPMADM_04207 | -
Glycine transport via sodium symport | Glycine [extracellular space] + Sodium [extracellular space] => Glycine [cytosol] + Sodium [cytosol] | several | - | MPMADM_00807 | -
Guanosine transport in via proton symport | Guanosine [extracellular space] + H+ [extracellular space] => Guanosine [cytosol] + H+ [cytosol] | several | - | MPMADM_02949 | -
Guanine transport | Guanine [extracellular space] <=> Guanine [cytosol] | several | - | MPMADM_03324 | -
Guanine reversible transport via proton symport | Guanine [extracellular space] + H+ [extracellular space] => Guanine [cytosol] + H+ [cytosol] | several | - | MPMADM_00232 or MPMADM_04512 or MPMADM_04589 | -
H2O transport via diffusion | H2O [extracellular space] <=> H2O [cytosol] | several | - | none (spontaneous) | -
Hypoxanthine reversible transport via proton symport | H+ [extracellular space] + Hypoxanthine [extracellular space] => H+ [cytosol] + Hypoxanthine [cytosol] | several | - | MPMADM_00232 or MPMADM_04512 or MPMADM_04589 | -
Potassium reversible transport  via proton symport | H+ [extracellular space] + Potassium [extracellular space] => H+ [cytosol] + Potassium [cytosol] | several | - | MPMADM_01891 or (MPMADM_01891 and MPMADM_01892) or (MPMADM_04462 and MPMADM_04566) | -
L lysine reversible transport via proton symport | H+ [extracellular space] + L-Lysine [extracellular space] => H+ [cytosol] + L-Lysine [cytosol] | several | - | MPMADM_03365 | -
L lactate reversible transport via proton symport | H+ [extracellular space] + L-Lactate [extracellular space] => H+ [cytosol] + L-Lactate [cytosol] | several | - | MPMADM_02848 | -
Maltose transport in via proton symport | H+ [extracellular space] + Maltose [extracellular space] => H+ [cytosol] + Maltose [cytosol] | several | - | MPMADM_05521 | -
Malate transport via proton symport (2 H) | 2 H+ [extracellular space] + L-Malate [extracellular space] => 2 H+ [cytosol] + L-Malate [cytosol] | several | - | MPMADM_01864 | -
D mannose transport in via proton symport | H+ [extracellular space] + D-Mannose [extracellular space] => H+ [cytosol] + D-Mannose [cytosol] | several | - | MPMADM_02145 or MPMADM_03360 or MPMADM_05521 | -
Sodium proton antiporter  HNA is 11 | H+ [extracellular space] + Sodium [cytosol] => H+ [cytosol] + Sodium [extracellular space] | several | - | MPMADM_00559 or MPMADM_00851 or MPMADM_00852 or MPMADM_00853 or MPMADM_00854 or MPMADM_00855 or MPMADM_00856 or MPMADM_00857 or MPMADM_01075 or MPMADM_02886 or MPMADM_03277 or MPMADM_03512 or MPMADM_04533 or MPMADM_05060 | -
Ammonia reversible transport | Ammonium [extracellular space] <=> Ammonium [cytosol] | several | - | MPMADM_02793 or MPMADM_03106 or MPMADM_05137 | -
Heme transport | Protoheme [extracellular space] <=> Protoheme [cytosol] | several | - | MPMADM_03448 or MPMADM_05595 | -
Phosphate reversible transport via symport | H+ [extracellular space] + Phosphate [extracellular space] => H+ [cytosol] + Phosphate [cytosol] | several | - | MPMADM_01084 | -
Pantothenate reversible transport via proton symport | H+ [extracellular space] + (R)-Pantothenate [extracellular space] => H+ [cytosol] + (R)-Pantothenate [cytosol] | several | - | MPMADM_04876 | -
L proline reversible transport via proton symport | H+ [extracellular space] + L-Proline [extracellular space] => H+ [cytosol] + L-Proline [cytosol] | several | - | MPMADM_01833 or MPMADM_02334 or MPMADM_04377 or MPMADM_04984 | -
Pyruvate transport in via proton symport | H+ [extracellular space] + Pyruvate [extracellular space] => H+ [cytosol] + Pyruvate [cytosol] | several | - | MPMADM_01280 | -
Spermidine transport in via proton antiport | H+ [extracellular space] + Spermidine [cytosol] => H+ [cytosol] + Spermidine [extracellular space] | several | - | MPMADM_03602 | -
Succinate transport via proton symport | H+ [extracellular space] + Succinate [extracellular space] => H+ [cytosol] + Succinate [cytosol] | several | - | MPMADM_00542 or MPMADM_04956 | -
Sucrose transport in via proton symport | H+ [extracellular space] + Sucrose [extracellular space] => H+ [cytosol] + Sucrose [cytosol] | several | - | MPMADM_05521 | -
Thymidine transport in via sodium symport | Sodium [extracellular space] + Thymidine [extracellular space] => Sodium [cytosol] + Thymidine [cytosol] | several | - | MPMADM_02175 | -
Thymine reversible transport via facilated diffusion | Thymine [extracellular space] <=> Thymine [cytosol] | several | - | MPMADM_03324 | -
Uracil transport via facilated diffusion | Uracil [extracellular space] <=> Uracil [cytosol] | several | - | MPMADM_03324 | -
Uridine transport in via proton symport | H+ [extracellular space] + Uridine [extracellular space] => H+ [cytosol] + Uridine [cytosol] | several | - | MPMADM_02932 or MPMADM_04963 | -
Xanthosine transport in via proton symport | H+ [extracellular space] + Xanthosine [extracellular space] => H+ [cytosol] + Xanthosine [cytosol] | several | - | MPMADM_02949 | -

Genes: MPMADM_05027, MPMADM_00568, MPMADM_00731, MPMADM_05521, MPMADM_00542, MPMADM_05312, MPMADM_00163, MPMADM_04985, MPMADM_00807, MPMADM_01687, MPMADM_01896, MPMADM_05082, MPMADM_05131, MPMADM_04961, MPMADM_01994, MPMADM_02175, MPMADM_02949, MPMADM_02932, MPMADM_04963, MPMADM_04859, MPMADM_04860, MPMADM_04861, MPMADM_04862, MPMADM_00030, MPMADM_01842, MPMADM_02190, MPMADM_02192, MPMADM_01864, MPMADM_03360, MPMADM_05267, MPMADM_02848, MPMADM_05266, MPMADM_00087, MPMADM_04207, MPMADM_03324, MPMADM_00232, MPMADM_04512, MPMADM_04589, MPMADM_01891, MPMADM_01892, MPMADM_04462, MPMADM_04566, MPMADM_03365, MPMADM_02145, MPMADM_00559, MPMADM_00851, MPMADM_00852, MPMADM_00853, MPMADM_00854, MPMADM_00855, MPMADM_00856, MPMADM_00857, MPMADM_01075, MPMADM_02886, MPMADM_03277, MPMADM_03512, MPMADM_04533, MPMADM_05060, MPMADM_02793, MPMADM_03106, MPMADM_05137, MPMADM_03448, MPMADM_05595, MPMADM_01084, MPMADM_04876, MPMADM_01833, MPMADM_02334, MPMADM_04377, MPMADM_04984, MPMADM_01280, MPMADM_03602, MPMADM_04956